Path2Models BMID000000141869: Lysine biosynthesis
Organism: Desulfurococcus mucosus (strain ATCC 35584 / DSM 2162 / JCM 9187 / O7/1)
2 reactions and 4 genes.
The model assigns no subsystems; reactions are grouped by the KEGG pathway of their KEGG reaction, so a group may be only a fragment of its pathway. Arrows are two-way because the pipeline did not curate directions.

reaction | equation | compartment | EC | gene rule | PMID
MNXR4792_i: N-Succinyl-LL-2,6-diaminoheptanedioate amidohydrolase | succinate(2-) + (2S,6S)-2,6-diaminopimelic acid dizwitterion <-> N-(3-carboxylatopropionyl)-LL-2,6-diaminopimelate(2-) + H2O | intracellular | 3.5.1.18 | DESMU_RS02595 or MetaCyc_GHQE_522_MONOMER | -
MNXR30562_i: L-2-aminoadipate:2-oxoglutarate aminotransferase | 2-oxoglutarate + L-2-aminoadipate <-> 2-oxoadipate(2-) + L-glutamate | intracellular | 2.6.1.39 | DESMU_RS04015 or MetaCyc_GHQE_812_MONOMER | -

Genes: DESMU_RS02595, MetaCyc_GHQE_522_MONOMER, DESMU_RS04015, MetaCyc_GHQE_812_MONOMER